Unconfirmed_Organism:_Acetitomaculum_ruminis_DSM_5522_SEED_model (opencobra/COBRA.papers): Terpenoid backbone biosynthesis
Organism: Acetitomaculum ruminis DSM 5522
13 reactions and 10 genes.
The model file names no subsystems; reactions are grouped by the subsystem or pathway that their identifiers have in BiGG, VMH, KEGG or MetaCyc, so a group may be only a fragment of its pathway.

1. dimethyallyl diphosphate:NADP+ oxidoreductase, EC 1.17.1.2
   NADPH + H+ + 1-Hydroxy-2-methyl-2-butenyl 4-diphosphate → H2O + NADP + DMAPP  (cytosol_0)
   Genes: BM153_RS01370 or BM153_RS01365

2. Isopentenyl-diphosphate delta3-delta2-isomerase, EC 5.3.3.2
   Isopentenyldiphosphate ⇌ DMAPP  (cytosol_0)
   Genes: BM153_RS06715

3. Dimethylallyl-diphosphate:isopentenyl-diphosphate, EC 2.5.1.1
   Isopentenyldiphosphate + DMAPP → PPi + H+ + Geranyldiphosphate  (cytosol_0)
   Genes: unknown genes and BM153_RS02080

4. Geranyl-diphosphate:isopentenyl-diphosphate geranyltrans-transferase, EC 2.5.1.10
   Isopentenyldiphosphate + Geranyldiphosphate → PPi + H+ + Farnesyldiphosphate  (cytosol_0)
   Genes: unknown genes and BM153_RS02080 and unknown gene

5. trans trans Farnesyl diphosphate isopentenyl diphosphate farnesyltranstransferase, EC 2.5.1.29
   Isopentenyldiphosphate + Farnesyldiphosphate → PPi + H+ + Geranylgeranyl diphosphate  (cytosol_0)
   Genes: BM153_RS11775

6. Undecaprenyl diphosphate synthase, EC 2.5.1.31
   8 Isopentenyldiphosphate + Farnesyldiphosphate ⇌ 8 PPi + 8 H+ + Bactoprenyl diphosphate  (cytosol_0)
   Genes: BM153_RS11915

7. 1-Deoxy-D-xylulose-5-phosphate isomeroreductase, EC 1.1.1.267
   NADP + 2-C-methyl-D-erythritol4-phosphate ⇌ NADPH + H+ + 1-deoxy-D-xylulose5-phosphate  (cytosol_0)
   Genes: BM153_RS11925

8. 1-hydroxy-2-methyl-2-(E)-butenyl 4-diphosphate reductase (dmpp), EC 1.17.1.2
   NADH + H+ + 1-Hydroxy-2-methyl-2-butenyl 4-diphosphate → H2O + NAD + DMAPP  (cytosol_0)
   Genes: BM153_RS01370 or BM153_RS01365

9. isopentenyl diphosphate NAD plus oxidoreductase, EC 1.17.1.2
   NADH + H+ + 1-Hydroxy-2-methyl-2-butenyl 4-diphosphate → H2O + NAD + Isopentenyldiphosphate  (cytosol_0)
   Genes: BM153_RS01370 or BM153_RS01365

10. CTP: 2-C-Methyl-D-erythritol 4-phosphate cytidylyltransferase, EC 2.7.7.60
   CTP + 2-C-methyl-D-erythritol4-phosphate ⇌ PPi + 4--cytidine5-diphospho-2-C-methyl-D-erythritol  (cytosol_0)
   Genes: BM153_RS09370

11. ATP 4 Cytidine 5 diphospho 2 C methyl D erythritol 2 phosphotransferase, EC 2.7.1.148
   ATP + 4--cytidine5-diphospho-2-C-methyl-D-erythritol ⇌ ADP + H+ + 2-phospho-4--cytidine5-diphospho-2-C-methyl-D-erythritol  (cytosol_0)
   Genes: BM153_RS02790

12. 2 Phospho 4 cytidine 5 diphospho 2 C methyl D erythritol CMP lyase cyclizing, EC 4.6.1.12
   2-phospho-4--cytidine5-diphospho-2-C-methyl-D-erythritol ⇌ CMP + 2-C-methyl-D-erythritol2-4-cyclodiphosphate  (cytosol_0)
   Genes: BM153_RS03495

13. isopentenyl-diphosphate:NAD(P)+ oxidoreductase, EC 1.17.1.2
   NADPH + H+ + 1-Hydroxy-2-methyl-2-butenyl 4-diphosphate → H2O + NADP + Isopentenyldiphosphate  (cytosol_0)
   Genes: BM153_RS01370 or BM153_RS01365

Genes: BM153_RS01370, BM153_RS01365, BM153_RS11775, BM153_RS11925, BM153_RS06715, BM153_RS03495, BM153_RS02790, BM153_RS09370, BM153_RS02080, BM153_RS11915